Biosynthesis of terpenoids and steroids in Chlamydomonas reinhardtii
Subsystem of Chlamydomonas_reinhardtii_CC4414_GSMM (pramotec/GSMN_chlamy), a genome-scale metabolic model of Chlamydomonas reinhardtii. It holds 53 reactions and 36 genes.

1. 1-deoxy-D-xylulose-5-phosphate synthase (DXS), EC 2.2.1.7
   D-glyceraldehyde 3-phosphate + H+ + Pyruvate => CO2 + 1-Deoxy-D-xylulose 5-phosphate  (chloroplast)
   Genes: g10801.t1
   Note: Included by getModelFromHomology

2. 1-deoxy-D-xylulose-5-phosphate reductoisomerase (DXRI), EC 1.1.1.267
   1-Deoxy-D-xylulose 5-phosphate + H+ + NADPH <=> 2-C-Methyl-D-erythritol 4-phosphate + NADP+  (chloroplast)
   Genes: g3453.t1
   Note: Included by getModelFromHomology

3. 2-C-methyl-D-erythritol 4-phosphate cytidylyltransferase (CMS), EC 2.7.7.60
   2-C-Methyl-D-erythritol 4-phosphate + CTP <=> 4-(Cytidine 5'-diphospho)-2-C-methyl-D-erythritol + Diphosphate  (chloroplast)
   Genes: g3322.t1
   Note: Included by getModelFromHomology

4. 4-(cytidine 5'-diphospho)-2-C-methyl-D-erythritol kinase (CMK), EC 2.7.1.148
   4-(Cytidine 5'-diphospho)-2-C-methyl-D-erythritol + ATP => ADP + H+ + 2-Phospho-4-(cytidine 5'-diphospho)-2-C-methyl-D-erythritol  (chloroplast)
   Genes: g1510.t1
   Note: Included by getModelFromHomology

5. 2-C-methyl-D-erythritol 2,4-cyclodiphosphate synthase (MCS), EC 4.6.1.12
   2-Phospho-4-(cytidine 5'-diphospho)-2-C-methyl-D-erythritol <=> 2-C-Methyl-D-erythritol 2,4-cyclodiphosphate + CMP  (chloroplast)
   Genes: g8160.t1
   Note: Included by getModelFromHomology

6. 4-hydroxy-3-methylbut-2-en-1-yl diphosphate synthase (HDS), EC 1.17.4.3
   2-C-Methyl-D-erythritol 2,4-cyclodiphosphate + Protein dithiol <=> 1-Hydroxy-2-methyl-2-butenyl 4-diphosphate + H2O + H+ + Protein disulfide  (chloroplast)
   Genes: g7586.t1
   Note: Included by getModelFromHomology

7. isopentenyl-diphosphate synthase (IDS1), EC 1.17.1.2
   1-Hydroxy-2-methyl-2-butenyl 4-diphosphate + H+ + NADPH => H2O + Isopentenyl diphosphate + NADP+  (chloroplast)
   Genes: g9712.t1
   Note: Included by getModelFromHomology

8. farnesyl pyrophosphate synthase, chloroplast (FPPSh), EC 2.5.1.10
   Geranyl diphosphate + Isopentenyl diphosphate => trans,trans-Farnesyl diphosphate + H+ + Diphosphate  (chloroplast)
   Genes: g60.t1
   Note: Included by getModelFromHomology

9. geranylgeranyl diphosphate synthase (GGPS), EC 2.4.1.213
   trans,trans-Farnesyl diphosphate + Isopentenyl diphosphate => Geranylgeranyl diphosphate + H+ + Diphosphate  (chloroplast)
   Genes: g1591.t1 or g3528.t1
   Note: Included by getModelFromHomology

10. geranylgeranyl diphosphate reductase (GGDR), EC 1.3.1.83
   Geranylgeranyl diphosphate + 3 H+ + 3 NADPH <=> 3 NADP+ + Phytyl diphosphate  (chloroplast)
   Genes: g1304.t1
   Note: Included by getModelFromHomology

11. homogentisate phytyltransferase (HPT), EC 2.5.1.115
   Homogentisate + Phytyl diphosphate => CO2 + 2-Methyl-6-phytylquinol + Diphosphate  (chloroplast)
   Genes: g842.t1 or g5786.t1
   Note: Included by getModelFromHomology

12. 2-methyl-6-phytylquinol methyltransferase (MPQMT), EC 2.1.1.295
   S-Adenosyl-L-methionine + 2-Methyl-6-phytylquinol <=> S-Adenosyl-L-homocysteine + 2,3-Dimethyl-5-phytylquinol + H+  (chloroplast)
   Genes: g15208.t1
   Note: Included by getModelFromHomology

13. tocopherol cyclase (gamma) (TCYG), EC 5.5.1.24
   2,3-Dimethyl-5-phytylquinol => gamma-Tocopherol  (chloroplast)
   Genes: g1979.t1
   Note: Included by getModelFromHomology

14. gamma-tocopherol methyltransferase (TMTG), EC 2.1.1.95
   S-Adenosyl-L-methionine + gamma-Tocopherol => S-Adenosyl-L-homocysteine + alpha-Tocopherol + H+  (chloroplast)
   Genes: g10581.t1
   Note: Included by getModelFromHomology

15. tocopherol cyclase (delta) (TCYD), EC 5.5.1.24
   2-Methyl-6-phytylquinol => delta-Tocopherol  (chloroplast)
   Genes: g1979.t1
   Note: Included by getModelFromHomology

16. delta-tocopherol methyltransferase (TMTD), EC 2.1.1.95
   S-Adenosyl-L-methionine + delta-Tocopherol => S-Adenosyl-L-homocysteine + beta-Tocopherol + H+  (chloroplast)
   Genes: g10581.t1
   Note: Included by getModelFromHomology

17. beta-tocopherol methyltransferase (TMTB)
   S-Adenosyl-L-methionine + beta-Tocopherol => S-Adenosyl-L-homocysteine + alpha-Tocopherol + H+  (chloroplast)
   Note: additional rxns from iCre1355 model

18. geranyl pyrophosphate synthase, chloroplast (GPPSh), EC 2.5.1.1
   Dimethylallyl diphosphate + Isopentenyl diphosphate => Geranyl diphosphate + H+ + Diphosphate  (chloroplast)
   Genes: g1591.t1 or g3528.t1
   Note: Included by getModelFromHomology

19. isopentenyl-diphosphate Delta-isomerase, chloroplast (IDIh), EC 5.3.3.2
   Isopentenyl diphosphate => Dimethylallyl diphosphate  (chloroplast)
   Genes: g11240.t1
   Note: Included by getModelFromHomology

20. dimethylallyl-diphosphate synthase (IDS2), EC 1.17.1.2
   1-Hydroxy-2-methyl-2-butenyl 4-diphosphate + H+ + NADPH => Dimethylallyl diphosphate + H2O + NADP+  (chloroplast)
   Genes: g9712.t1
   Note: Included by getModelFromHomology

21. Homogentisate solanesyltransferase (HST)
   H+ + Homogentisate + Solanesyl pyrophosphate => CO2 + 2-Methyl-6-solanyl-1,4-benzoquinol + Diphosphate  (chloroplast)
   Genes: g842.t1 or g5786.t1
   Note: Included by getModelFromHomology

22. S-adenosyl-L-methionine:2-methyl-6-solanyl-1,4-benzoquinol C3-methyltransferase (MSBQMT)
   S-Adenosyl-L-methionine + 2-Methyl-6-solanyl-1,4-benzoquinol => S-Adenosyl-L-homocysteine + H+ + Plastoquinol A  (chloroplast)
   Genes: g15208.t1
   Note: Included by getModelFromHomology

23. isopentenyl-diphosphate Delta-isomerase (IDI), EC 5.3.3.2
   Isopentenyl diphosphate => Dimethylallyl diphosphate  (cytosol)
   Genes: g14279.t1 or g11240.t1
   Note: Included by getModelFromHomology

24. geranyl pyrophosphate synthase (GPPS), EC 2.5.1.1
   Dimethylallyl diphosphate + Isopentenyl diphosphate => Geranyl diphosphate + Diphosphate  (cytosol)
   Genes: g1591.t1 or g3528.t1
   Note: Included by getModelFromHomology

25. farnesyl pyrophosphate synthase (FPPS), EC 2.5.1.10
   Geranyl diphosphate + Isopentenyl diphosphate => trans,trans-Farnesyl diphosphate + Diphosphate  (cytosol)
   Genes: g60.t1
   Note: Included by getModelFromHomology

26. presqualene-diphosphate synthase (PSPPS), EC 2.5.1.103, 2.5.1.21, 2.5.1.96
   2 trans,trans-Farnesyl diphosphate => Diphosphate + Presqualene diphosphate  (cytosol)
   Genes: g3837.t1
   Note: Included by getModelFromHomology

27. squalene synthase (SS), EC 1.3.1.96, 2.5.1.21
   H+ + NADPH + Presqualene diphosphate => NADP+ + Diphosphate + Squalene  (cytosol)
   Genes: g3837.t1
   Note: Included by getModelFromHomology

28. squalene monooxygenase (SMO), EC 1.14.13.132, 1.14.14.17, 1.14.99.7
   H+ + NADPH + O2 + Squalene <=> (S)-Squalene-2,3-epoxide + H2O + NADP+  (cytosol)
   Genes: g14411.t1 or g17670.t1 or g18123.t1
   Note: Included by getModelFromHomology

29. cycloartenol synthase (CAS), EC 5.4.99.8
   (S)-Squalene-2,3-epoxide <=> Cycloartenol  (cytosol)
   Genes: g12653.t1 or g13399.t1 or g17834.t1
   Note: Included by getModelFromHomology

30. cycloartenol 24-C-methyltransferase (CYARTMT), EC 2.1.1.142, 2.1.1.41
   S-Adenosyl-L-methionine + Cycloartenol <=> S-Adenosyl-L-homocysteine + H+ + 24-Methylenecycloartanol  (cytosol)
   Genes: g8158.t1
   Note: Included by getModelFromHomology

31. cycloeucalenol synthase (CYEUOLS)
   2 H+ + 24-Methylenecycloartanol + NADPH + 2 O2 <=> Cycloeucalenol + Formate + 2 H2O + NADP+  (cytosol)
   Note: additional rxns from iCre1355 model

32. cycloeucalenol cycloisomerase (CYEUOLCYCI), EC 5.5.1.9
   Cycloeucalenol <=> Obtusifoliol  (cytosol)
   Genes: g6913.t1
   Note: Included by getModelFromHomology

33. obtusifoliol,NADPH:oxygen oxidoreductase (14-methyl cleaving) (OBFOOLOR), EC 1.14.13.70
   2 H+ + 3 NADPH + 3 O2 + Obtusifoliol => Formate + 4 H2O + 4alpha-Methyl-5alpha-ergosta-8,14,24(28)-trien-3beta-ol + 3 NADP+  (cytosol)
   Genes: g1561.t1
   Note: Included by getModelFromHomology

34. 4alpha-methylzymosterol demethylase (4MZYMDM)
   4alpha-Methylzymosterol + 2 H+ + NADPH + 2 O2 <=> Formate + 2 H2O + NADP+ + Zymosterol  (cytosol)
   Note: additional rxns from iCre1355 model

35. lanosterol,NADPH:oxygen oxidoreductase (14-methyl cleaving) (LNS14DM)
   2 H+ + Lanosterol + 3 NADPH + 3 O2 <=> 4,4-Dimethyl-5alpha-cholesta-8,14,24-trien-3beta-ol + Formate + 4 H2O + 3 NADP+  (cytosol)
   Genes: g1561.t1
   Note: Included by getModelFromHomology

36. 4,4-dimethyl-5alpha-cholesta-8,24-dien-3beta-ol:NADP+ D14-oxidoreductase (44MZYMOR)
   4,4-Dimethyl-5alpha-cholesta-8,14,24-trien-3beta-ol + H+ + NADPH <=> 4,4-dimethyl-5alpha-cholesta-8,24-dien-3beta-ol + NADP+  (cytosol)
   Genes: g8698.t1
   Note: Included by getModelFromHomology

37. 4,4-dimethyl-5alpha-cholesta-8,24-dien-3beta-ol monooxygenase (44MZYMMO)
   4,4-dimethyl-5alpha-cholesta-8,24-dien-3beta-ol + 2 H+ + 3 NADPH + 3 O2 <=> 4alpha-Methylzymosterol-4-carboxylate + 4 H2O + 3 NADP+  (cytosol)
   Genes: g12004.t1
   Note: Included by getModelFromHomology

38. 4alpha-methylzymosterol-4-carboxylate 3-dehydrogenase (decarboxylating) (4MZYMCODH)
   4alpha-Methylzymosterol-4-carboxylate + NADP+ => 3-Keto-4-methylzymosterol + CO2 + NADPH  (cytosol)
   Genes: g3552.t1 or g5108.t1
   Note: Included by getModelFromHomology

39. 4alpha-methylzymosterol reductase (4MZYMR)
   3-Keto-4-methylzymosterol + 2 H2O + NADP+ <=> 4alpha-Methylzymosterol + H+ + NADPH + O2  (cytosol)
   Note: additional rxns from iCre1355 model

40. delta8,24-cholestadien-3beta-ol delta7-delta8-isomerase (CHLSTI), EC 5.3.3.5
   Zymosterol => 5alpha-Cholesta-7,24-dien-3beta-ol  (cytosol)
   Genes: g6291.t1
   Note: Included by getModelFromHomology

41. 5alpha-cholesta-7,24-dien-3beta-ol D24-reductase (CHLSTR), EC 1.3.1.72
   5alpha-Cholesta-7,24-dien-3beta-ol + H+ + NADPH => Lathosterol + NADP+  (cytosol)
   Note: additional rxns from iCre1355 model

42. lathosterol, NADPH:oxygen 5-oxidoreductase (LTHSTRLOR), EC 1.14.21.6
   H+ + Lathosterol + NADPH + O2 => Cholesta-5,7-dien-3beta-ol + 2 H2O + NADP+  (cytosol)
   Genes: g2761.t1
   Note: Included by getModelFromHomology

43. vitamin D3 synthesis (non-enzymatic, UV-light requiring) (VITD3S)
   Cholesta-5,7-dien-3beta-ol + photon (281 to 306 nm, UVB) => Vitamin D3  (cytosol)
   Note: additional rxns from iCre1355 model

44. calcidiol synthase (CADS)
   Reduced ferredoxin + O2 + Vitamin D3 <=> 25-Hydroxyvitamin D3 + Oxidized ferredoxin + H2O  (cytosol)
   Genes: g4338.t1
   Note: Included by getModelFromHomology

45. calcidiol 1-monooxygenase (CADMO), EC 1.14.13.13
   25-Hydroxyvitamin D3 + H+ + NADPH + O2 <=> Calcitriol + H2O + NADP+  (cytosol)
   Genes: g4805.t1
   Note: Included by getModelFromHomology

46. 7-dehydrodesmosterol desaturase (DDSMSTOLD)
   5alpha-Cholesta-7,24-dien-3beta-ol + FAD <=> 7-Dehydrodesmosterol + FADH2  (cytosol)
   Note: additional rxns from iCre1355 model

47. 7-dehydroesmosterol reductase (DDSMSTOLR), EC 1.3.1.72
   7-Dehydrodesmosterol + H+ + NADPH => Cholesta-5,7-dien-3beta-ol + NADP+  (cytosol)
   Note: additional rxns from iCre1355 model

48. desmosterol desaturase (DSMSTOLD)
   7-Dehydrodesmosterol + FADH2 <=> Desmosterol + FAD  (cytosol)
   Note: additional rxns from iCre1355 model

49. desmosterol reductase (DSMSTOLR), EC 1.3.1.72
   Desmosterol + H+ + NADPH => Cholesterol + NADP+  (cytosol)
   Note: additional rxns from iCre1355 model

50. zymosterol reductase (ZYMSTR), EC 1.3.1.72
   H+ + NADPH + Zymosterol => NADP+ + Zymostenol  (cytosol)
   Note: additional rxns from iCre1355 model

51. 5alpha-cholest-7-en-3beta-ol delta7-delta8-isomerase (CHLSTD78I), EC 5.3.3.5
   Zymostenol => Lathosterol  (cytosol)
   Genes: g6291.t1
   Note: Included by getModelFromHomology

52. 4alpha-methyl-5alpha-ergosta-8,14,24(28)-trien-3beta-ol reductase (MERGTROLR), EC 1.3.1.70
   H+ + 4alpha-Methyl-5alpha-ergosta-8,14,24(28)-trien-3beta-ol + NADPH <=> 4alpha-Methylfecosterol + NADP+  (cytosol)
   Genes: g8698.t1
   Note: Included by getModelFromHomology

53. lanosterol synthase (LS), EC 5.4.99.7
   (S)-Squalene-2,3-epoxide <=> Lanosterol  (cytosol)
   Note: additional rxns from iCre1355 model